One subsystem of NCI_H226_Zielinski_2017_core (PhysiCelldFBA/dfba_sbml_models), a genome-scale metabolic model of Homo sapiens: 5 reactions and 5 genes.
The model file names no subsystems; reactions are grouped by the subsystem or pathway that their identifiers have in BiGG, VMH, KEGG or MetaCyc, so a group may be only a fragment of its pathway.

1. serine C-palmitoyltransferase, EC 2.3.1.50
   H+ + Palmitoyl-CoA (n-C16:0CoA) + L-Serine => 3-Dehydrosphinganine + CO2 + CoA  (cytosol)
   Genes: SPTLC1 and SPTLC2

2. 3-Dehydrosphinganine reductase, EC 1.1.1.102
   3-Dehydrosphinganine + H+ + NADH => NAD+ + Sphinganine  (cytosol)
   Genes: KDSR

3. dihydrosphingosine N-acyltransferase
   R total Coenzyme A + Sphinganine => CoA + dihydroceramide (homo sapiens) + H+  (cytosol)

4. dihydroceramide desaturase
   dihydroceramide (homo sapiens) + NAD+ => ceramide (homo sapiens) + H+ + NADH  (cytosol)
   Genes: DEGS1 or DEGS1

5. Sphingomyelin synthase (homo sapiens)
   ceramide (homo sapiens) + Phosphatidylcholine (homo sapiens) => diacylglycerol (homo sapiens) + sphingomyelin (homo sapiens)  (cytosol)
   Genes: SGMS1

Genes: KDSR, DEGS1, SPTLC1, SPTLC2, SGMS1

Subsystem: Sphingolipid metabolism